One subsystem of Mycoplasma_pneumoniae_M129_SEED_model (yw595/SEED), a genome-scale metabolic model of Mycoplasmoides pneumoniae M129: 4 reactions and 4 genes.
The model file names no subsystems; reactions are grouped by the subsystem or pathway that their identifiers have in BiGG, VMH, KEGG or MetaCyc, so a group may be only a fragment of its pathway.

1. sn-Glycero-3-phosphocholine glycerophosphohydrolase, EC 3.1.4.46
   H2O + Glycerophosphocholine <=> Glycerol-3-phosphate + Choline  (cytosol)
   Genes: (peg.420) or (peg.567)

2. sn-Glycerol-3-phosphate:(acceptor) 2-oxidoreductase, EC 1.1.99.5
   FAD + Glycerol-3-phosphate <=> Glycerone-phosphate + FADH2  (cytosol)
   Genes: peg.51

3. sn-Glycero-3-phosphoethanolamine glycerophosphohydrolase, EC 3.1.4.46
   H2O + Glycerophosphoethanolamine <=> Glycerol-3-phosphate + Aminoethanol  (cytosol)
   Genes: (peg.420) or (peg.567)

4. ATP:choline phosphotransferase, EC 2.7.1.32
   ATP + Choline <=> ADP + Phosphocholine  (cytosol)
   Genes: peg.533

Genes: peg.533, peg.420, peg.567, peg.51

Subsystem: Glycerophospholipid metabolism